One subsystem of filtered-Reactions.tbl (DriesClose/Validation-PaRMMoSaHN), a genome-scale metabolic model of an organism or community that the file does not name: 14 reactions and 1 gene.

reaction | equation | compartment | EC | gene rule | PMID
CDPdiacylglycerol:sn-glycerol-3-phosphate 3-phosphatidyltransferase | Glycerol-3-phosphate + CDP-diacylglycerol ⇌ CMP + Phosphatidylglycerophosphate | cytosol | 2.7.8.5 | MAHDIM_11365 | -
Phosphatidylglycerol synthase (n-C12:0) | Glycerol-3-phosphate + CDP-1,2-didodecanoylglycerol → CMP + Phosphatidylglycerophosphate didodecanoyl | cytosol | 2.7.8.5 | MAHDIM_11365 | -
Phosphatidylglycerol synthase (n-C14:0) | Glycerol-3-phosphate + CDP-1,2-ditetradecanoylglycerol → CMP + Phosphatidylglycerophosphate ditetradecanoyl | cytosol | 2.7.8.5 | MAHDIM_11365 | -
Phosphatidylglycerol synthase (n-C14:1) | Glycerol-3-phosphate + CDP-1,2-ditetradec-7-enoylglycerol → CMP + Phosphatidylglycerophosphate ditetradec-7-enoyl | cytosol | 2.7.8.5 | MAHDIM_11365 | -
Phosphatidylglycerol synthase (n-C16:0) | Glycerol-3-phosphate + CDP-1,2-dihexadecanoylglycerol → CMP + Phosphatidylglycerophosphate dihexadecanoyl | cytosol | 2.7.8.5 | MAHDIM_11365 | -
Phosphatidylglycerol synthase (n-C16:1) | Glycerol-3-phosphate + CDP-1,2-dihexadec-9-enoylglycerol → CMP + Phosphatidylglycerophosphate dihexadec-9-enoyl | cytosol | 2.7.8.5 | MAHDIM_11365 | -
Phosphatidylglycerol synthase (n-C18:0) | Glycerol-3-phosphate + CDP-1,2-dioctadecanoylglycerol → CMP + Phosphatidylglycerophosphate dioctadecanoyl | cytosol | 2.7.8.5 | MAHDIM_11365 | -
Phosphatidylglycerol synthase (n-C18:1) | Glycerol-3-phosphate + CDP-1,2-dioctadec-11-enoylglycerol → CMP + Phosphatidylglycerophosphate dioctadec-11-enoyl | cytosol | 2.7.8.5 | MAHDIM_11365 | -
isoheptadecanoyl-CDPdiacylglycerol:sn-glycerol-3-phosphate 3-phosphatidyltransferase | Glycerol-3-phosphate + CDP-1,2-diisoheptadecanoylglycerol ⇌ CMP + Diisoheptadecanoylphosphatidylglycerophosphate | cytosol | 2.7.8.5 | MAHDIM_11365 | -
anteisoheptadecanoyl-CDPdiacylglycerol:sn-glycerol-3-phosphate 3-phosphatidyltransferase | Glycerol-3-phosphate + CDP-1,2-dianteisoheptadecanoylglycerol ⇌ CMP + Dianteisoheptadecanoylphosphatidylglycerophosphate | cytosol | 2.7.8.5 | MAHDIM_11365 | -
isotetradecanoyl-CDPdiacylglycerol:sn-glycerol-3-phosphate 3-phosphatidyltransferase | Glycerol-3-phosphate + CDP-1,2-diisotetradecanoylglycerol ⇌ CMP + Diisotetradecanoylphosphatidylglycerophosphate | cytosol | 2.7.8.5 | MAHDIM_11365 | -
isopentadecanoyl-CDPdiacylglycerol:sn-glycerol-3-phosphate 3-phosphatidyltransferase | Glycerol-3-phosphate + CDP-1,2-diisopentadecanoylglycerol ⇌ CMP + Diisopentadecanoylphosphatidylglycerophosphate | cytosol | 2.7.8.5 | MAHDIM_11365 | -
anteisopentadecanoyl-CDPdiacylglycerol:sn-glycerol-3-phosphate 3-phosphatidyltransferase | Glycerol-3-phosphate + CDP-1,2-dianteisopentadecanoylglycerol ⇌ CMP + Dianteisopentadecanoylphosphatidylglycerophosphate | cytosol | 2.7.8.5 | MAHDIM_11365 | -
isohexadecanoyl-CDPdiacylglycerol:sn-glycerol-3-phosphate 3-phosphatidyltransferase | Glycerol-3-phosphate + CDP-1,2-diisohexadecanoylglycerol ⇌ CMP + Diisohexadecanoylphosphatidylglycerophosphate | cytosol | 2.7.8.5 | MAHDIM_11365 | -

Subsystem: cardiolipin biosynthesis III